# Cardiolipin Biosynthesis CL(10:0/11:0/14:0/18:0) (SMP0175969, PW177661)

Organism: Homo sapiens
Category: Metabolite Pathway / Metabolic

## Description
Cardiolipin (CL) is an important component of the inner mitochondrial membrane where it constitutes about 20% of the total lipid composition. It is essential for the optimal function of numerous enzymes that are involved in mitochondrial energy metabolism (Wikipedia). Cardiolipin biosynthesis occurs mainly in the mitochondria, but there also exists an alternative synthesis route for CDP-diacylglycerol that takes place in the endoplasmic reticulum. This second route may supplement this pathway. All membrane-localized enzymes are coloured dark green in the image. First, dihydroxyacetone phosphate (or glycerone phosphate) from glycolysis is used by the cytosolic enzyme glycerol-3-phosphate dehydrogenase [NAD(+)] to synthesize sn-glycerol 3-phosphate. Second, the mitochondrial outer membrane enzyme glycerol-3-phosphate acyltransferase esterifies an acyl-group to the sn-1 position of sn-glycerol 3-phosphate to form 1-acyl-sn-glycerol 3-phosphate (lysophosphatidic acid or LPA). Third, the enzyme 1-acyl-sn-glycerol-3-phosphate acyltransferase converts LPA into phosphatidic acid (PA or 1,2-diacyl-sn-glycerol 3-phosphate) by esterifying an acyl-group to the sn-2 position of the glycerol backbone. PA is then transferred to the inner mitochondrial membrane to continue cardiolipin synthesis. Fourth, magnesium-dependent phosphatidate cytidylyltransferase catalyzes the conversion of PA into CDP-diacylglycerol. Fifth, CDP-diacylglycerol--glycerol-3-phosphate 3-phosphatidyltransferase synthesizes phosphatidylglycerophosphate (PGP). Sixth, phosphatidylglycerophosphatase and protein-tyrosine phosphatase dephosphorylates PGP to form phosphatidylglycerol (PG). Last, cardiolipin synthase catalyzes the synthesis of cardiolipin by transferring a phosphatidyl group from a second CDP-diacylglycerol to PG. It requires a divalent metal cation cofactor.

## Reactions among these elements
1. Dihydroxyacetone phosphate + NADH => Glycerol 3-phosphate + NAD; catalysed by Glycerol-3-phosphate dehydrogenase [NAD(+)], cytoplasmic (GPD1)
2. Decanoyl-CoA + Glycerol 3-phosphate => Coenzyme A + LysoPA(10:0/0:0); catalysed by Glycerol-3-phosphate acyltransferase (GPAM), glycerol-3-phosphate acyltransferase

## Proteins
Glycerol-3-phosphate dehydrogenase [NAD(+)], cytoplasmic (GPD1, P21695); 1-Acyl-sn-glycerol-3-phosphate acyltransferase epsilon (AGPAT5, Q9NUQ2); Phosphatidate cytidylyltransferase 2 (CDS2, O95674); CDP-diacylglycerol--glycerol-3-phosphate 3-phosphatidyltransferase, mitochondrial (PGS1, Q32NB8); Phosphatidylglycerophosphatase and protein-tyrosine phosphatase 1 (PTPMT1, Q8WUK0); Cardiolipin synthase (CRLS1, Q9UJA2); Glycerol-3-phosphate acyltransferase

## Genes in the diagram
GPAM

## Metabolites
CDP-DG(14:0/18:0); Coenzyme A; Cytidine monophosphate; Cytidine triphosphate; Decanoyl-CoA; Dihydroxyacetone phosphate; Glycerol 3-phosphate; Hydrogen Ion; LysoPA(10:0/0:0); NAD; NADH; PG(16:0/16:0); Phosphate; Pyrophosphate; Undecanoyl-CoA; Water

## References
PMID 16678169, PMID 21173190, PMID 22409430, PMID 18238778, PMID 16460752, PMID 24549054, PMID 7772607, PMID 14702039, PMID 17974005